Path2Models BMID000000140933: Purine metabolism
Organism: Mycobacterium tuberculosis (strain F11)
82 reactions and 118 genes.
The model assigns no subsystems; reactions are grouped by the KEGG pathway of their KEGG reaction, so a group may be only a fragment of its pathway. Arrows are two-way because the pipeline did not curate directions.

- pyruvate + ATP <=> H(+) + ADP + phosphoenolpyruvate in the intracellular. ATP:pyruvate 2-O-phosphotransferase (EC 2.7.1.40), encoded by TBFG_11633 or TBFG_12472 or MetaCyc_GH7I_1655_MONOMER.
- H(+) + pyruvate + GTP <=> H(+) + GDP(2-) + phosphoenolpyruvate in the intracellular. GTP:pyruvate 2-O-phosphotransferase (EC 2.7.1.40), encoded by TBFG_11633 or TBFG_12472.
- thioredoxin + GDP(2-) <=> thioredoxin disulfide + H2O + dGDP in the intracellular. 2'-Deoxyguanosine 5'-diphosphate:oxidized-thioredoxin 2'-oxidoreductase (EC 1.17.4.1), encoded by TBFG_10235 or TBFG_10580 or TBFG_12012 or TBFG_13064 or TBFG_13067 or MetaCyc_GH7I_585_MONOMER.
- dGDP + ADP <=> ATP + dGMP(2-) in the intracellular. ATP:dGMP phosphotransferase (EC 2.7.4.12, 2.7.4.8), encoded by TBFG_11418.
- H2O + dGTP(3-) <=> H(+) + diphosphate(3-) + dGMP(2-) in the intracellular. 2'-Deoxyguanosine 5'-triphosphate diphosphohydrolase (EC 3.5.4.25, 3.6.1.-, 3.6.1.19, 3.6.1.23, 3.6.1.55, 3.6.1.56), encoded by TBFG_11039 or TBFG_11371.
- H2O + L-glutamine zwitterion + 5-phosphoribosyl diphosphate <=> diphosphate(3-) + 5-phosphonato-D-ribosylaminium(1-) + L-glutamate in the intracellular. 5-phosphoribosylamine:diphosphate phospho-alpha-D-ribosyltransferase (glutamate-amidating) (EC 2.4.2.14), encoded by TBFG_10823 or MetaCyc_GH7I_832_MONOMER.
- H2O + 5'-xanthylate(2-) + ATP + L-glutamine zwitterion <=> 2 H(+) + diphosphate(3-) + GMP(3-) + AMP + L-glutamate in the intracellular. Xanthosine-5'-phosphate:L-glutamine amido-ligase (AMP-forming) (EC 6.3.4.1, 6.3.5.2), encoded by TBFG_13431 or MetaCyc_GH7I_2648_MONOMER or MetaCyc_GH7I_3463_MONOMER.
- H2O + ATP + L-glutamine zwitterion + N(2)-formyl-N(1)-(5-phospho-D-ribosyl)glycinamide(2-) <=> H(+) + 2-(Formamido)-N1-(5-prime-phosphoribosyl)acetamidine + ADP + L-glutamate + phosphate in the intracellular. 5'-Phosphoribosylformylglycinamide:L-glutamine amido-ligase (ADP-forming) (EC 6.3.5.3), encoded by TBFG_10803 or TBFG_10804 or TBFG_10818 or MetaCyc_GH7I_812_MONOMER or MetaCyc_GH7I_813_MONOMER or MetaCyc_GH7I_827_MONOMER.
- H(+) + ATP + 2-(Formamido)-N1-(5-prime-phosphoribosyl)acetamidine <=> H(+) + 5-amino-1-(5-phosphonato-D-ribosyl)imidazol-3-ium + ADP + phosphate in the intracellular. 2-(Formamido)-N1-(5-phosphoribosyl)acetamidine cyclo-ligase (ADP-forming) (EC 6.3.3.1), encoded by TBFG_10824 or MetaCyc_GH7I_833_MONOMER.
- 2 H(+) + 5-carboxylatoamino-1-(5-O-phosphonato-D-ribosyl)imidazole(3-) + ADP + phosphate <=> ATP + 5-amino-1-(5-phosphonato-D-ribosyl)imidazol-3-ium + bicarbonate in the intracellular. 5-amino-1-(5-phospho-D-ribosyl)imidazole:carbon-dioxide ligase (ADP-forming) (EC 6.3.4.18), encoded by TBFG_13305 or MetaCyc_GH7I_3337_MONOMER.
- 2 H(+) + 5-amino-1-(5-phosphonato-D-ribosyl)imidazole-4-carboxylate <=> CO(2) + 5-amino-1-(5-phosphonato-D-ribosyl)imidazol-3-ium in the intracellular. 1-(5-phospho-D-ribosyl)-5-amino-4-imidazolecarboxylate carboxy-lyase (EC 4.1.1.21), encoded by MetaCyc_GH7I_3336_MONOMER or MetaCyc_GH7I_3337_MONOMER.
- 2 H(+) + urea + H2O <=> CO(2) + 2 NH4(+) in the intracellular. Urea amidohydrolase (EC 3.5.1.5), encoded by TBFG_11876 or TBFG_11877 or TBFG_11878 or MetaCyc_GH7I_1896_MONOMER or MetaCyc_GH7I_1897_MONOMER or MetaCyc_GH7I_1898_MONOMER.
- 2 H(+) + carbamoyl phosphate(2-) + ADP <=> CO(2) + NH4(+) + ATP in the intracellular. ATP:carbamate phosphotransferase (EC 2.7.2.2), no gene assigned.
- H(+) + H2O + 2'-deoxyadenosine <=> NH4(+) + 2'-deoxyinosine in the intracellular. Deoxyadenosine aminohydrolase (EC 3.5.4.17, 3.5.4.4), encoded by TBFG_13344 or MetaCyc_GH7I_3376_MONOMER.
- hypoxanthine + 2-deoxy-alpha-D-ribose 1-phosphate(2-) <=> phosphate + 2'-deoxyinosine in the intracellular. Deoxyinosine:orthophosphate ribosyltransferase (EC 2.4.2.1, 2.4.2.4), encoded by TBFG_13336 or MetaCyc_GH7I_3368_MONOMER.
- H(+) + H2O + adenosine <=> NH4(+) + inosine in the intracellular. Adenosine aminohydrolase (EC 3.5.4.4), encoded by TBFG_13344 or MetaCyc_GH7I_3376_MONOMER.
- hypoxanthine + alpha-D-ribose 1-phosphate(2-) <=> inosine + phosphate in the intracellular. inosine:phosphate alpha-D-ribosyltransferase (EC 2.4.2.1, 2.4.2.15, 2.4.2.44), encoded by TBFG_13336 or MetaCyc_GH7I_3368_MONOMER.
- H2O + inosine <=> hypoxanthine + beta-D-ribose in the intracellular. Inosine ribohydrolase (EC 3.2.2.1, 3.2.2.2, 3.2.2.8), encoded by TBFG_13427.
- H2O + adenosine <=> adenine + beta-D-ribose in the intracellular. Adenosine ribohydrolase (EC 3.2.2.1, 3.2.2.7, 3.2.2.8), encoded by TBFG_13427 or TBFG_13336.
- H2O + guanosine <=> guanine + beta-D-ribose in the intracellular. Guanosine ribohydrolase (EC 3.2.2.1, 3.2.2.2, 3.2.2.8), encoded by TBFG_13427.
- H2O + xanthosine <=> 9H-xanthine + beta-D-ribose in the intracellular. Xanthosine ribohydrolase (EC 3.2.2.1), encoded by TBFG_13427.
- 9H-xanthine + alpha-D-ribose 1-phosphate(2-) <=> xanthosine + phosphate in the intracellular. Xanthosine:orthophosphate ribosyltransferase (EC 2.4.2.-, 2.4.2.1), encoded by TBFG_13336 or MetaCyc_GH7I_3368_MONOMER.
- H2O + 5'-xanthylate(2-) <=> xanthosine + phosphate in the intracellular. Xanthosine 5'-phosphate phosphohydrolase (EC 3.1.3.5), no gene assigned.
- 9H-xanthine + 5-phosphoribosyl diphosphate <=> diphosphate(3-) + 5'-xanthylate(2-) in the intracellular. XMP:pyrophosphate phosphoribosyltransferase (EC 2.4.2.22, 2.4.2.8), encoded by TBFG_13655.
- ATP <=> diphosphate(3-) + 3',5'-cyclic AMP(1-) in the intracellular. ATP diphosphate-lyase (cyclizing; 3',5'-cyclic-AMP-forming) (EC 4.6.1.1), encoded by TBFG_11290 or TBFG_11345 or TBFG_11350 or TBFG_11351 or TBFG_11641 or TBFG_13674 or MetaCyc_GH7I_1366_MONOMER or MetaCyc_GH7I_1367_MONOMER or MetaCyc_GH7I_1370_MONOMER or MetaCyc_GH7I_1371_MONOMER or MetaCyc_GH7I_1372_MONOMER.
- ATP + A 3'-phosphopolynucleotide <=> diphosphate(3-) + A 3'-phosphopolynucleotide in the intracellular. ATP:polynucleotide adenylyltransferase (EC 2.7.7.19, 2.7.7.48, 2.7.7.6), encoded by TBFG_10681 or TBFG_10682 or TBFG_11419 or TBFG_13494.
- A 3'-phosphopolynucleotide + phosphate <=> A 3'-phosphopolynucleotide + ADP in the intracellular. polyribonucleotide:phosphate adenylyltransferase (EC 2.7.7.8), encoded by TBFG_12796.
- A 3'-phosphopolynucleotide + phosphate <=> GDP(2-) + A 3'-phosphopolynucleotide in the intracellular. polyribonucleotide:phosphate guanylyltransferase (EC 2.7.7.8), encoded by TBFG_12796.
- A 3'-phosphopolynucleotide + GTP <=> diphosphate(3-) + A 3'-phosphopolynucleotide in the intracellular. GTP:RNA guanylyltransferase (DNA-directed) (EC 2.7.7.48, 2.7.7.6), encoded by TBFG_10681 or TBFG_10682 or TBFG_11419 or TBFG_13494.
- diphosphate(3-) + DNA <=> dATP + DNA in the intracellular. Deoxyadenosine 5'-triphosphate:DNA deoxynucleotidyltransferase (DNA-directed) (EC 2.7.7.7), encoded by TBFG_10002 or TBFG_11580 or TBFG_11645 or TBFG_12219 or TBFG_12441 or TBFG_13673 or TBFG_13743 or TBFG_13753.
- ATP + dADP <=> dATP + ADP in the intracellular. ATP:dADP phosphotransferase (EC 2.7.4.6), encoded by TBFG_12472 or TBFG_11633 or MetaCyc_GH7I_2492_MONOMER.
- pyruvate + dATP <=> H(+) + dADP + phosphoenolpyruvate in the intracellular. dATP:pyruvate 2-O-phosphotransferase (EC 2.7.1.40), encoded by TBFG_11633 or TBFG_12472.
- thioredoxin + ADP <=> thioredoxin disulfide + H2O + dADP in the intracellular. 2'-Deoxyadenosine 5'-diphosphate:oxidized-thioredoxin 2'-oxidoreductase (EC 1.17.4.1), encoded by TBFG_10235 or TBFG_10580 or TBFG_12012 or TBFG_13064 or TBFG_13067 or MetaCyc_GH7I_238_MONOMER or MetaCyc_GH7I_2032_MONOMER or MetaCyc_GH7I_3095_MONOMER or MetaCyc_GH7I_3098_MONOMER.
- dADP + ADP <=> ATP + dAMP in the intracellular. ATP:dAMP phosphotransferase (EC 2.7.4.11, 2.7.4.3), encoded by TBFG_10747.
- pyruvate + dGTP(3-) <=> H(+) + dGDP + phosphoenolpyruvate in the intracellular. dGTP:pyruvate 2-O-phosphotransferase (EC 2.7.1.40), encoded by TBFG_11633 or TBFG_12472.
- H(+) + ATP + dGDP <=> dGTP(3-) + ADP in the intracellular. ATP:dGDP phosphotransferase (EC 2.7.4.6), encoded by TBFG_12472 or TBFG_11633 or MetaCyc_GH7I_2492_MONOMER.
- diphosphate(3-) + DNA <=> dGTP(3-) + DNA in the intracellular. Deoxyguanosine 5'-triphosphate:DNA deoxynucleotidyltransferase (DNA-directed) (EC 2.7.7.7), encoded by TBFG_10002 or TBFG_11580 or TBFG_11645 or TBFG_12219 or TBFG_12441 or TBFG_13673 or TBFG_13743 or TBFG_13753.
- H2O + dGTP(3-) <=> H(+) + triphosphate(4-) + 2'-deoxyguanosine in the intracellular. dGTP triphosphohydrolase (EC 3.1.5.1), encoded by TBFG_12368.
- guanine + 2-deoxy-alpha-D-ribose 1-phosphate(2-) <=> 2'-deoxyguanosine + phosphate in the intracellular. Deoxyguanosine:orthophosphate ribosyltransferase (EC 2.4.2.1, 2.4.2.4), encoded by TBFG_13336 or MetaCyc_GH7I_3368_MONOMER.
- adenine + 5-phosphoribosyl diphosphate <=> diphosphate(3-) + AMP in the intracellular. AMP:diphosphate phospho-D-ribosyltransferase (EC 2.4.2.7, 2.4.2.8), encoded by TBFG_12604 or MetaCyc_GH7I_2629_MONOMER.
- 2 H(+) + diphosphate(3-) + GMP(3-) + AMP <=> NH4(+) + 5'-xanthylate(2-) + ATP in the intracellular. Xanthosine-5'-phosphate:ammonia ligase (AMP-forming) (EC 6.3.4.1, 6.3.5.2), encoded by TBFG_13431 or MetaCyc_GH7I_3463_MONOMER.
- H(+) + NADH(2-) + 5'-xanthylate(2-) <=> IMP(2-) + H2O + NAD(+) in the intracellular. IMP:NAD+ oxidoreductase (EC 1.1.1.205), encoded by TBFG_11871 or TBFG_13444 or TBFG_13445 or MetaCyc_GH7I_1891_MONOMER or MetaCyc_GH7I_3476_MONOMER or MetaCyc_GH7I_3477_MONOMER.
- H(+) + IMP(2-) + L-aspartate(1-) + GTP <=> 2 H(+) + GDP(2-) + N(6)-(1,2-dicarboxylatoethyl)-AMP(4-) + phosphate in the intracellular. IMP:L-aspartate ligase (GDP-forming) (EC 6.3.4.4), encoded by TBFG_10362 or MetaCyc_GH7I_366_MONOMER.
- AMP + fumarate(2-) <=> N(6)-(1,2-dicarboxylatoethyl)-AMP(4-) in the intracellular. N6-(1,2-dicarboxyethyl)AMP AMP-lyase (fumarate-forming) (EC 4.3.2.2), encoded by TBFG_10792 or MetaCyc_GH7I_801_MONOMER.
- H(+) + GMP(3-) + ATP <=> GDP(2-) + ADP in the intracellular. ATP:GMP phosphotransferase (EC 2.7.4.8), encoded by TBFG_11418 or MetaCyc_GH7I_1440_MONOMER.
- H(+) + GTP + ADP <=> ATP + GDP(2-) in the intracellular. ATP:GDP phosphotransferase (EC 2.7.4.6, 2.7.4.8), encoded by TBFG_12472 or TBFG_11633.
- H(+) + H2O + GTP <=> H(+) + GDP(2-) + phosphate in the intracellular. GTP phosphohydrolase (EC 3.6.1.15, 3.6.1.3, 3.6.1.5, 3.6.5.-, 3.6.5.1, 3.6.5.2, 3.6.5.3, 3.6.5.4, 3.6.5.5, 3.6.5.6, 3.6.5.n1), encoded by MetaCyc_GH7I_2487_MONOMER or MetaCyc_GH7I_2276_MONOMER or MetaCyc_GH7I_3272_MONOMER or MetaCyc_GH7I_3371_MONOMER or MetaCyc_GH7I_707_MONOMER.
- H(+) + guanosine 3',5'-bis(diphosphate) + H2O <=> diphosphate(3-) + GDP(2-) in the intracellular. guanosine-3',5'-bis(diphosphate) 3'-diphosphohydrolase (EC 3.1.7.2), encoded by MetaCyc_GH7I_2628_MONOMER.
- hypoxanthine + 5-phosphoribosyl diphosphate <=> diphosphate(3-) + IMP(2-) in the intracellular. IMP:diphosphate phospho-D-ribosyltransferase (EC 2.4.2.8), encoded by TBFG_13655 or MetaCyc_GH7I_3687_MONOMER.
- H2O + ITP(3-) <=> H(+) + diphosphate(3-) + IMP(2-) in the intracellular. Inosine 5'-triphosphate pyrophosphohydrolase (EC 3.6.1.-, 3.6.1.19, 3.6.1.8), encoded by TBFG_11039 or TBFG_11371.
- IMP(2-) + H2O <=> 5-formamido-1-(5-phospho-D-ribosyl)imidazole-4-carboxamide(2-) in the intracellular. IMP 1,2-hydrolase (decyclizing) (EC 2.1.2.3, 3.5.4.10), encoded by TBFG_10975 or MetaCyc_GH7I_989_MONOMER.
- 10-formyltetrahydrofolate(2-) + 5-amino-1-(5-phospho-D-ribosyl)imidazole-4-carboxamide(2-) <=> 5-formamido-1-(5-phospho-D-ribosyl)imidazole-4-carboxamide(2-) + (6S)-5,6,7,8-tetrahydrofolate in the intracellular. 10-Formyltetrahydrofolate:5'-phosphoribosyl-5-amino-4-imidazolecarboxamide formyltransferase (EC 2.1.2.3), encoded by TBFG_10975 or TBFG_10393 or TBFG_10974 or MetaCyc_GH7I_989_MONOMER.
- ATP + 5-amino-1-(5-phospho-D-ribosyl)imidazole-4-carboxamide(2-) + formate <=> 5-formamido-1-(5-phospho-D-ribosyl)imidazole-4-carboxamide(2-) + ADP + phosphate in the intracellular. 5-formaminoimidazole-4-carboxamide-1-beta-D-ribofuranosyl 5'-monophosphate synthetase (EC 6.3.4.-), encoded by TBFG_10975.
- H(+) + N(2)-formyl-N(1)-(5-phospho-D-ribosyl)glycinamide(2-) + (6S)-5,6,7,8-tetrahydrofolate <=> 10-formyltetrahydrofolate(2-) + N(1)-(5-phospho-D-ribosyl)glycinamide(1-) in the intracellular. 10-Formyltetrahydrofolate:5'-phosphoribosylglycinamide formyltransferase (EC 2.1.2.2), encoded by TBFG_10393 or TBFG_10974 or TBFG_10975 or MetaCyc_GH7I_988_MONOMER.
- H(+) + N(1)-(5-phospho-D-ribosyl)glycinamide(1-) + ADP + phosphate <=> glycine + ATP + 5-phosphonato-D-ribosylaminium(1-) in the intracellular. 5-Phospho-D-ribosylamine:glycine ligase (ADP-forming) (EC 6.3.4.13), encoded by TBFG_10787 or MetaCyc_GH7I_796_MONOMER.
- hypoxanthine + D-ribose 5-phosphate <=> IMP(2-) + H2O in the intracellular. 5'-Inosinate phosphoribohydrolase (EC 3.2.2.12), encoded by TBFG_13655.
- guanine + 5-phosphoribosyl diphosphate <=> diphosphate(3-) + GMP(3-) in the intracellular. GMP:diphosphate 5-phospho-alpha-D-ribosyltransferase (EC 2.4.2.22, 2.4.2.7, 2.4.2.8), encoded by TBFG_13655 or TBFG_12604 or MetaCyc_GH7I_3687_MONOMER.
- H2O + GTP <=> H(+) + diphosphate(3-) + GMP(3-) in the intracellular. GTP diphosphohydrolase (diphosphate-forming) (EC 3.5.4.25, 3.6.1.19, 3.6.1.55, 3.6.1.8, 3.6.1.9), encoded by TBFG_11039 or TBFG_11371.
- H(+) + ATP + sulfate <=> diphosphate(3-) + adenosine 5'-phosphosulfate in the intracellular. ATP:sulfate adenylyltransferase (EC 2.7.7.4), encoded by TBFG_11311 or TBFG_11312 or MetaCyc_GH7I_1328_MONOMER or MetaCyc_GH7I_1329_MONOMER.
- H(+) + 3'-phosphoadenosine-5'-phosphosulfate + ADP <=> adenosine 5'-phosphosulfate + ATP in the intracellular. ATP:adenylylsulfate 3'-phosphotransferase (EC 2.7.1.25), encoded by TBFG_11312 or TBFG_12162 or MetaCyc_GH7I_1329_MONOMER.
- H(+) + diphosphate(3-) + 5'-xanthylate(2-) <=> XTP(3-) + H2O in the intracellular. XTP pyrophosphohydrolase (EC 3.6.1.-, 3.6.1.19), encoded by TBFG_11039 or TBFG_11371.
- dITP + H2O <=> H(+) + diphosphate(3-) + dIMP in the intracellular. 2'-Deoxyinosine-5'-triphosphate pyrophosphohydrolase (EC 3.6.1.-, 3.6.1.19), encoded by TBFG_11039 or TBFG_11371.
- diphosphate(3-) + 3',5'-cyclic GMP(1-) <=> GTP in the intracellular. GTP diphosphate-lyase (cyclizing; 3',5'-cyclic-GMP-forming) (EC 4.6.1.1, 4.6.1.2), encoded by TBFG_11290 or TBFG_11345 or TBFG_11350 or TBFG_11351 or TBFG_11641 or TBFG_13674.
- 5-phosphoribosyl diphosphate + 5-amino-4-imidazolecarboxyamide <=> diphosphate(3-) + 5-amino-1-(5-phospho-D-ribosyl)imidazole-4-carboxamide(2-) in the intracellular. 1-(5'-Phosphoribosyl)-5-amino-4-imidazolecarboxamide:pyrophosphate phosphoribosyltransferase (EC 2.4.2.7), encoded by TBFG_12604.
- (2S)-2-[5-amino-1-(5-O-phosphonato-beta-D-ribosyl)imidazole-4-carboxamido]succinate <=> 5-amino-1-(5-phospho-D-ribosyl)imidazole-4-carboxamide(2-) + fumarate(2-) in the intracellular. 1-(5'-Phosphoribosyl)-5-amino-4-(N-succinocarboxamide)-imidazole AMP-lyase (EC 4.3.2.2), encoded by TBFG_10792 or MetaCyc_GH7I_801_MONOMER.
- guanine + alpha-D-ribose 1-phosphate(2-) <=> guanosine + phosphate in the intracellular. guanosine:phosphate alpha-D-ribosyltransferase (EC 2.4.2.1, 2.4.2.15), encoded by TBFG_13336 or MetaCyc_GH7I_3368_MONOMER.
- adenosine + phosphate <=> adenine + alpha-D-ribose 1-phosphate(2-) in the intracellular. Adenosine:phosphate alpha-D-ribosyltransferase (EC 2.4.2.1, 2.4.2.28), encoded by TBFG_13336 or TBFG_13427 or MetaCyc_GH7I_3368_MONOMER.
- adenine + 2-deoxy-alpha-D-ribose 1-phosphate(2-) <=> 2'-deoxyadenosine + phosphate in the intracellular. Deoxyadenosine:orthophosphate ribosyltransferase (EC 2.4.2.1, 2.4.2.4), encoded by TBFG_13336.
- alpha-D-ribose 1-phosphate(2-) <=> D-ribose 5-phosphate in the intracellular. D-Ribose 1,5-phosphomutase (EC 5.4.2.2, 5.4.2.7), encoded by TBFG_13085.
- H(+) + AMP + 5-phosphoribosyl diphosphate <=> ATP + D-ribose 5-phosphate in the intracellular. ATP:D-ribose-5-phosphate diphosphotransferase (EC 2.7.6.1), encoded by TBFG_11035 or MetaCyc_GH7I_1050_MONOMER.
- H2O + ADP-D-ribose <=> 2 H(+) + AMP + D-ribose 5-phosphate in the intracellular. ADP-ribose ribophosphohydrolase (EC 3.6.1.-, 3.6.1.13, 3.6.1.21, 3.6.1.53), encoded by TBFG_11715.
- H(+) + (2S)-2-[5-amino-1-(5-O-phosphonato-beta-D-ribosyl)imidazole-4-carboxamido]succinate + ADP + phosphate <=> ATP + L-aspartate(1-) + 5-amino-1-(5-phosphonato-D-ribosyl)imidazole-4-carboxylate in the intracellular. 1-(5-Phosphoribosyl)-5-amino-4-carboxyimidazole:L-aspartate ligase (ADP-forming) (EC 6.3.2.6), encoded by TBFG_10795 or MetaCyc_GH7I_804_MONOMER.
- 5-amino-1-(5-phosphonato-D-ribosyl)imidazole-4-carboxylate <=> 5-carboxylatoamino-1-(5-O-phosphonato-D-ribosyl)imidazole(3-) in the intracellular. 5-carboxyamino-1-(5-phospho-D-ribosyl)imidazole carboxymutase (EC 5.4.99.18), encoded by TBFG_13304.
- ATP + ADP <=> ATP + ADP in the intracellular. ATP:ADP phosphatransferase (EC 2.4.2.12, 2.7.4.6, 3.6.4.10), encoded by TBFG_12472 or TBFG_11633.
- AMP + ATP <=> 2 ADP in the intracellular. ATP:AMP phosphotransferase (EC 2.7.4.3), encoded by TBFG_10747 or MetaCyc_GH7I_755_MONOMER.
- H(+) + AMP + ADP <=> adenosine + ATP in the intracellular. ATP:adenosine 5'-phosphotransferase (EC 2.7.1.20, 2.7.1.74), encoded by TBFG_12230.
- adenosine + phosphate <=> AMP + H2O in the intracellular. Adenosine 5'-monophosphate phosphohydrolase (EC 3.1.3.1, 3.1.3.2, 3.1.3.31, 3.1.3.5, 3.1.3.6, 3.6.1.11, 3.6.1.5, 3.6.1.9), encoded by TBFG_12230.
- H(+) + ATP + IDP <=> ITP(3-) + ADP in the intracellular. ATP:IDP phosphotransferase (EC 2.7.4.6), encoded by TBFG_12472.
- 2 H(+) + guanosine 3',5'-bis(diphosphate) + phosphate <=> H(+) + guanosine 3'-diphosphate 5'-triphosphate + H2O in the intracellular. guanosine 3'-diphosphate 5'-triphosphate 5'-phosphohydrolase (EC 3.6.1.11, 3.6.1.40), encoded by TBFG_10505 or TBFG_11044.
- H(+) + AMP + guanosine 3'-diphosphate 5'-triphosphate <=> ATP + GTP in the intracellular. ATP:GTP 3'-diphosphotransferase (EC 2.7.6.5), encoded by TBFG_12603 or MetaCyc_GH7I_2628_MONOMER.
- dIDP + ATP <=> dITP + ADP in the intracellular. ATP:dIDP phosphotransferase (EC 2.7.4.6), encoded by TBFG_12472.
- H2O + ATP <=> H(+) + ADP + phosphate in the intracellular. ATP phosphohydrolase (EC 3.6.3.6), encoded by MetaCyc_GH7I_444_MONOMER or MetaCyc_GH7I_2165_MONOMER or MetaCyc_GH7I_891_MONOMER.

Genes: TBFG_11633, TBFG_12472, MetaCyc_GH7I_1655_MONOMER, TBFG_11035, MetaCyc_GH7I_1050_MONOMER, TBFG_13085, TBFG_10235, TBFG_10580, TBFG_12012, TBFG_13064, TBFG_13067, MetaCyc_GH7I_585_MONOMER, TBFG_10823, MetaCyc_GH7I_832_MONOMER, TBFG_10787, MetaCyc_GH7I_796_MONOMER, TBFG_10393, TBFG_10974, TBFG_10975, MetaCyc_GH7I_988_MONOMER, TBFG_10824, MetaCyc_GH7I_833_MONOMER, MetaCyc_GH7I_989_MONOMER, TBFG_10792, MetaCyc_GH7I_801_MONOMER, TBFG_10795, MetaCyc_GH7I_804_MONOMER, TBFG_12796, TBFG_11290, TBFG_11345, TBFG_11350, TBFG_11351, TBFG_11641, TBFG_13674, MetaCyc_GH7I_1366_MONOMER, MetaCyc_GH7I_1367_MONOMER, MetaCyc_GH7I_1370_MONOMER, MetaCyc_GH7I_1371_MONOMER, MetaCyc_GH7I_1372_MONOMER, TBFG_10681, TBFG_10682, TBFG_11419, TBFG_13494, TBFG_10002, TBFG_11580, TBFG_11645, TBFG_12219, TBFG_12441, TBFG_13673, TBFG_13743, TBFG_13753, MetaCyc_GH7I_2492_MONOMER, MetaCyc_GH7I_238_MONOMER, MetaCyc_GH7I_2032_MONOMER, MetaCyc_GH7I_3095_MONOMER, MetaCyc_GH7I_3098_MONOMER, TBFG_10747, MetaCyc_GH7I_755_MONOMER, TBFG_10362, MetaCyc_GH7I_366_MONOMER, TBFG_12230, TBFG_12604, MetaCyc_GH7I_2629_MONOMER, TBFG_13344, MetaCyc_GH7I_3376_MONOMER, TBFG_13336, MetaCyc_GH7I_3368_MONOMER, TBFG_13427, TBFG_11871, TBFG_13444, TBFG_13445, MetaCyc_GH7I_1891_MONOMER, MetaCyc_GH7I_3476_MONOMER, MetaCyc_GH7I_3477_MONOMER, TBFG_13431, MetaCyc_GH7I_3463_MONOMER, MetaCyc_GH7I_2648_MONOMER, TBFG_13655, MetaCyc_GH7I_3687_MONOMER, TBFG_11418, MetaCyc_GH7I_1440_MONOMER, TBFG_11876, TBFG_11877, TBFG_11878, MetaCyc_GH7I_1896_MONOMER, MetaCyc_GH7I_1897_MONOMER, MetaCyc_GH7I_1898_MONOMER, TBFG_10505, TBFG_11044, TBFG_12603, MetaCyc_GH7I_2628_MONOMER, TBFG_11311, TBFG_11312, MetaCyc_GH7I_1328_MONOMER, MetaCyc_GH7I_1329_MONOMER, TBFG_12162, TBFG_10803, TBFG_10804, TBFG_10818, MetaCyc_GH7I_812_MONOMER, MetaCyc_GH7I_813_MONOMER, MetaCyc_GH7I_827_MONOMER, TBFG_11039, TBFG_11371, TBFG_12368, TBFG_11715, TBFG_13305, MetaCyc_GH7I_3337_MONOMER, TBFG_13304, MetaCyc_GH7I_2487_MONOMER, MetaCyc_GH7I_2276_MONOMER, MetaCyc_GH7I_3272_MONOMER, MetaCyc_GH7I_3371_MONOMER, MetaCyc_GH7I_707_MONOMER, MetaCyc_GH7I_444_MONOMER, MetaCyc_GH7I_2165_MONOMER, MetaCyc_GH7I_891_MONOMER, MetaCyc_GH7I_3336_MONOMER